iCN718 strain model 470.2931: Alanine and aspartate metabolism
Organism: Acinetobacter baumannii strain 470.2931
8 reactions and 10 genes.

reaction | equation | compartment | EC | gene rule | PMID
Alanyl-tRNA synthetase | L-Alanine + ATP C10H12N5O13P3 + TRNA(Ala) <-> L-Alanyl-tRNA(Ala) + AMP C10H12N5O7P + Diphosphate | cytosol | 6.1.1.7 | ABAYE2595 | -
Aspartate racemase | D-Aspartate <-> L-Aspartate | cytosol | 5.1.1.13 | ABAYE1354 | -
Aspartate transaminase | 2-Oxoglutarate + L-Aspartate <-> L-Glutamate + Oxaloacetate | cytosol | 2.6.1.1 | ABAYE0951 | -
Aspartyl-tRNA(Asn) amidotransferase | L-Aspartyl-tRNA(Asn) + ATP C10H12N5O13P3 + L-Glutamine + H2O <-> ADP C10H12N5O10P2 + L-Asparaginyl-tRNA(Asn) + L-Glutamate + H+ + Phosphate | cytosol | 6.3.5.6 | gatB [ABAYE0697] and ABAYE0698 and ABAYE0699 | -
Aspartyl-tRNA synthetase | L-Aspartate + ATP C10H12N5O13P3 + TRNA(Asp) -> AMP C10H12N5O7P + L-Aspartyl-tRNA(Asp) + Diphosphate | cytosol | 6.1.1.12, 6.1.1.23 | ABAYE0588 | -
Asparagine synthase (glutamine-hydrolysing) | L-Aspartate + ATP C10H12N5O13P3 + L-Glutamine + H2O -> AMP C10H12N5O7P + L-Asparagine + L-Glutamate + H+ + Diphosphate | cytosol | 6.3.5.4 | - | -
L-asparaginase | L-Asparagine + H2O -> L-Aspartate + Ammonium | cytosol | 3.5.1.1, 3.5.1.38, 3.5.5.4 | ABAYE3351 or ABAYE2188 | -
Nalpha-(beta-alanyl)-L-histidine hydrolase IR | L-Carnosine + H2O -> Beta-Alanine + L-Histidine | cytosol | - | ABAYE1209 | -